One subsystem of 1232659.5 (emmamglass/Bacterial_Pathogens_GENRE_Database), a genome-scale metabolic model of Haemophilus influenzae 2019: 15 reactions and 18 genes.
The model file names no subsystems; reactions are grouped by the subsystem or pathway that their identifiers have in BiGG, VMH, KEGG or MetaCyc, so a group may be only a fragment of its pathway.
Gene identifiers with a prefix, such as hip:CGSHiEE_06240, appear to be sequence matches in KEGG and can belong to other species.

1. FCLT, EC 4.99.1.1
   Protoporphyrin + Fe2+ <-> Heme + 2 H+  (cytosol)
   Genes: hip:CGSHiEE_06240

2. Magnesium-protoporphyrin IX chelatase, EC 6.6.1.1
   Mg + H2O + ATP + Protoporphyrin <-> Mg-protoporphyrin IX + ADP + Phosphate + 3 H+  (cytosol)
   Genes: geh:HYN69_05475

3. Anaerobic Cobalt Chelatase, EC 4.99.1.3
   Co2+ + Sirohydrochlorin <-> Cobalt-precorrin 2 + 2 H+  (cytosol)
   Genes: kal:KALB_1452

4. Coproporphyrinogen-Iii:S-Adenosyl-L-Methionine Oxidoreductase(Decarboxylating), EC 1.3.98.3, 1.3.99.22
   CoproporphyrinogenIII + 2 S-Adenosyl-L-methionine <-> ProtoporphyrinogenIX + 2 5'-Deoxyadenosine + 2 CO2 + 2 L-Methionine  (cytosol)
   Genes: cad:Curi_c18310

5. S-Adenosyl-L-Methionine:Cobalt-Precorrin-5B (C1)-Methyltransferase, EC 2.1.1.195
   Cobalt-precorrin 5B + S-Adenosyl-L-methionine <-> Cobalt-precorrin 6 + S-Adenosyl-homocysteine + H+  (cytosol)
   Genes: fpra:CG447_11805 or fpa:FPR_29210 or fpr:FP2_02770 or pth:PTH_0951

6. Uroporphyrinogen Methyltransferase, EC 2.1.1.107
   2 S-Adenosyl-L-methionine + UroporphyrinogenIII <-> Precorrin 2 + 2 S-Adenosyl-homocysteine + H+  (cytosol)
   Genes: hik:HifGL_001613

7. S-Adenosyl-L-methionine:precorrin-3B C17-methyltransferase, EC 2.1.1.131
   Precorrin 3B + S-Adenosyl-L-methionine <-> Precorrin 4 + S-Adenosyl-homocysteine + 2 H+  (cytosol)
   Genes: fva:FV113G1_14560

8. precorrin-3B C17-methyltransferase, EC 2.1.1.131
   Cobalt-precorrin 3 + S-Adenosyl-L-methionine <-> Cobalt-precorrin 4 + S-Adenosyl-homocysteine + H+  (cytosol)
   Genes: fva:FV113G1_14560

9. Ferroxidase, Iron Ii:Oxygen Oxidoreductase, EC 1.16.3.1
   O2 + 4 H+ + 4 Fe2+ <-> 4 fe3 + 2 H2O  (cytosol)
   Genes: bsol:FSW04_14200 or saci:Sinac_7157 or ech:ECH_0312

10. Hydroxymethylbilane hydro-lyase(cyclizing), EC 4.2.1.75
   Hydroxymethylbilane <-> UroporphyrinogenIII + H2O  (cytosol)
   Genes: mlt:VC82_1483

11. Glutamate--Trna Ligase, EC 6.1.1.17, 6.1.1.24
   tRNA-Glu + ATP + L-Glutamate <-> L-Glutamyl-tRNA-Glu + PPi + AMP + H+  (cytosol)
   Genes: hiu:HIB_03930

12. rxn11665
   Mg-Protoporphyrin IX 13-monomethyl ester + H2O + A <-> 13(1)-Hydroxy-Mg-protoporphyrin IX 13-monomethyl ester + AH2  (cytosol)
   Genes: mxa:MXAN_4597 or cyj:Cyan7822_3999

13. rxn11666
   13(1)-Hydroxy-Mg-protoporphyrin IX 13-monomethyl ester + A <-> 13(1)-Oxo-Mg-protoporphyrin IX 13-monomethyl ester + AH2  (cytosol)
   Genes: mxa:MXAN_4597 or cyj:Cyan7822_3999

14. rxn11667
   13(1)-Oxo-Mg-protoporphyrin IX 13-monomethyl ester + A <-> Divinylprotochlorophyllide + AH2  (cytosol)
   Genes: mxa:MXAN_4597 or cyj:Cyan7822_3999

15. Bilirubin:oxygen oxidoreductase, EC 1.3.3.5
   2 Bilirubin + O2 -> 2 Biliverdin + 2 H2O  (cytosol)
   Genes: pue:FV140_01735

Subsystem: Porphyrin and chlorophyll metabolism